Folate Metabolism in an organism or community that the file does not name
Subsystem of MegaModel for ASV00136;seqs=217325;samples=295 from 1 members (ModelSEED/MicrobiomeNotebooks), a genome-scale metabolic model of an organism or community that the file does not name. It holds 8 reactions and 5 genes.
The model file names no subsystems; reactions are grouped by the subsystem or pathway that their identifiers have in BiGG, VMH, KEGG or MetaCyc, so a group may be only a fragment of its pathway.

- 2 NAD+ + 5,6,7,8-Tetrahydrofolate ⇌ Folate + H+ + 2 NADH in the cytosol. tetrahydrofolate NAD oxidoreductase (EC 1.5.1.3), no gene assigned.
- ATP + L-glutamate + 5,6,7,8-Tetrahydrofolate → Tetrahydrofolyl-[Glu](2) + ADP + H+ + phosphate in the cytosol. TetrahydrofolateL-glutamate gamma-ligase (ADP-forming) (EC 6.3.2.17), encoded by RBATCC27255_RS09435 and RBATCC27255_RS09435.
- 5-formyltetrahydrofolate(2-) + ATP → 5,10-Methenyltetrahydrofolate + ADP + phosphate in the cytosol. 5-Formethyltetrahydrofolate Cyclo-Ligase (EC 6.3.3.2), encoded by RBATCC27255_RS04295.
- H2O + 5,10-Methenyltetrahydrofolate ⇌ 10-Formyltetrahydrofolate + H+ in the cytosol. Methenyltetrahydrofolate Cyclohydrolase (EC 3.5.4.9), encoded by RBATCC27255_RS01860 or (RBATCC27255_RS06935 and RBATCC27255_RS06935).
- 10-Formyltetrahydrofolate + ATP + 4 L-glutamate → 10-formyltetrahydrofolate-[Glu](5) + ADP + 3 H2O + H+ + phosphate in the cytosol. Folylpolyglutamate Synthetase (10Fthf) (EC 6.3.2.17), encoded by RBATCC27255_RS09435 and RBATCC27255_RS09435.
- 5,10-Methylenetetrahydrofolate + NADP+ ⇌ 5,10-Methenyltetrahydrofolate + NADPH in the cytosol. Methylenetetrahydrofolate Dehydrogenase (NADP) (EC 1.5.1.5), encoded by RBATCC27255_RS06935 and RBATCC27255_RS06935.
- ATP + Formate + 5,6,7,8-Tetrahydrofolate → 10-Formyltetrahydrofolate + ADP + phosphate in the cytosol. Formate-Tetrahydrofolate Ligase (EC 6.3.2.17), encoded by RBATCC27255_RS01860.
- 5-Methyltetrahydrofolate + NADP+ ⇌ 2 H+ + 5,10-Methylenetetrahydrofolate + NADPH in the cytosol. methylenetetrahydrofolate reductase NADPH2 (EC 1.5.1.20), encoded by RBATCC27255_RS08900.